One subsystem of blankName (saracardoso/Metabolic_Models), a genome-scale metabolic model of Homo sapiens: 38 reactions and 9 genes.

- hexacosenoyl-CoA + O2 → H2O2 + trans,cis-2,17-hexacosadienoyl-CoA in the peroxisome. MAR03326 (EC 1.3.3.6), encoded by ACOX3 or ACOX1.
- H2O + trans,cis-2,17-hexacosadienoyl-CoA → 3(S)-hydroxy-hexacosenoyl-CoA in the peroxisome. MAR03327 (EC 4.2.1.17), encoded by HADHA and EHHADH and ECI1 and ECI2.
- 3(S)-hydroxy-hexacosenoyl-CoA + NAD+ → 3-oxo-hexacosenoyl-CoA + H+ + NADH in the peroxisome. MAR03328 (EC 1.1.1.35, 1.1.1.211), encoded by ACAA1 and EHHADH and HSD17B4.
- 3-oxo-hexacosenoyl-CoA + CoA → (15Z)-tetracosenoyl-CoA + acetyl-CoA in the peroxisome. MAR03329 (EC 2.3.1.16), encoded by ACAA1 and MYO5B.
- (15Z)-tetracosenoyl-CoA + O2 → H2O2 + trans,cis-2,15-tetracosadienoyl-CoA in the peroxisome. MAR03330 (EC 1.3.3.6), encoded by ACOX3 or ACOX1.
- H2O + trans,cis-2,15-tetracosadienoyl-CoA → 3(S)-hydroxy-cis-15-tetracosaenoyl-CoA in the peroxisome. MAR03331 (EC 4.2.1.17), encoded by HADHA and EHHADH and ECI1 and ECI2.
- 3(S)-hydroxy-cis-15-tetracosaenoyl-CoA + NAD+ → 3-oxo-cis-15-tetracosaenoyl-CoA + H+ + NADH in the peroxisome. MAR03332 (EC 1.1.1.35, 1.1.1.211), encoded by ACAA1 and EHHADH and HSD17B4.
- 3-oxo-cis-15-tetracosaenoyl-CoA + CoA → (13Z)-docosenoyl-CoA + acetyl-CoA in the peroxisome. MAR03333 (EC 2.3.1.16), encoded by ACAA1 and MYO5B.
- (13Z)-docosenoyl-CoA + O2 → H2O2 + trans,cis-2,13-docosadienoyl-CoA in the peroxisome. MAR03334 (EC 1.3.3.6), encoded by ACOX3 or ACOX1.
- H2O + trans,cis-2,13-docosadienoyl-CoA → 3(S)-hydroxy-13-cis-docosenoyl-CoA in the peroxisome. MAR03335 (EC 4.2.1.17), encoded by HADHA and EHHADH and ECI1 and ECI2.
- 3(S)-hydroxy-13-cis-docosenoyl-CoA + NAD+ → 3-oxo-13cis-docosenoyl-CoA + H+ + NADH in the peroxisome. MAR03336 (EC 1.1.1.35, 1.1.1.211), encoded by ACAA1 and EHHADH and HSD17B4.
- 3-oxo-13cis-docosenoyl-CoA + CoA → (11Z)-eicosenoyl-CoA + acetyl-CoA in the peroxisome. MAR03337 (EC 2.3.1.16), encoded by ACAA1 and MYO5B.
- (11Z)-eicosenoyl-CoA + O2 → H2O2 + trans,cis-2,11-eicosadienoyl-CoA in the peroxisome. MAR03338 (EC 1.3.3.6), encoded by ACOX3 or ACOX1.
- H2O + trans,cis-2,11-eicosadienoyl-CoA → 3(S)-hydroxy-11-cis-eicosenoyl-CoA in the peroxisome. MAR03339 (EC 4.2.1.17), encoded by HADHA and EHHADH and ECI1 and ECI2.
- 3(S)-hydroxy-11-cis-eicosenoyl-CoA + NAD+ → 3-oxo-11-cis-eicosenoyl-CoA + H+ + NADH in the peroxisome. MAR03340 (EC 1.1.1.35, 1.1.1.211), encoded by ACAA1 and EHHADH and HSD17B4.
- 3-oxo-11-cis-eicosenoyl-CoA + CoA → acetyl-CoA + oleoyl-CoA in the peroxisome. MAR03341 (EC 2.3.1.16), encoded by ACAA1 and MYO5B.
- O2 + oleoyl-CoA → H2O2 + trans,cis-octadeca-2,9-dienoyl-CoA in the peroxisome. MAR03342 (EC 1.3.3.6), encoded by ACOX3 or ACOX1.
- H2O + trans,cis-octadeca-2,9-dienoyl-CoA → (S)-3-hydroxyoleyleoyl-CoA in the peroxisome. MAR03343 (EC 4.2.1.17), encoded by HADHA and EHHADH and ECI1 and ECI2.
- (S)-3-hydroxyoleyleoyl-CoA + NAD+ → 3-oxooleoyl-CoA + H+ + NADH in the peroxisome. MAR03344 (EC 1.1.1.35, 1.1.1.211), encoded by ACAA1 and EHHADH and HSD17B4.
- 3-oxooleoyl-CoA + CoA → 7-hexadecenoyl-CoA + acetyl-CoA in the peroxisome. MAR03345 (EC 2.3.1.16), encoded by ACAA1 and MYO5B.
- 7-hexadecenoyl-CoA + O2 → H2O2 + trans,cis-hexadeca-2,7-dienoyl-CoA in the peroxisome. MAR03346 (EC 1.3.3.6), encoded by ACOX3 or ACOX1. PMID 1047780, 8973539, 11135616.
- H2O + trans,cis-hexadeca-2,7-dienoyl-CoA → (S)-3-hydroxy-7-hexadecenoyl-CoA in the peroxisome. MAR03347 (EC 4.2.1.17), encoded by HADHA and EHHADH and ECI1 and ECI2. PMID 9920399, 10407780, 9568246, 7923814.
- (S)-3-hydroxy-7-hexadecenoyl-CoA + NAD+ → 3-oxo-7-hexadecenoyl-CoA + H+ + NADH in the peroxisome. MAR03348 (EC 1.1.1.35, 1.1.1.211), encoded by ACAA1 and EHHADH and HSD17B4. PMID 7923814, 8319713, 11427448, 9920399.
- 3-oxo-7-hexadecenoyl-CoA + CoA → 5-tetradecenoyl-CoA + acetyl-CoA in the peroxisome. MAR03349 (EC 2.3.1.16), encoded by ACAA1 and MYO5B. PMID 7923814, 9920399, 9568246.
- 5-tetradecenoyl-CoA + O2 → H2O2 + trans,cis-myristo-2,5-dienoyl-CoA in the peroxisome. MAR03350 (EC 1.3.3.6), encoded by ACOX3 or ACOX1. PMID 1047780, 8973539, 11135616.
- H2O + trans,cis-myristo-2,5-dienoyl-CoA → cis-(3S)-hydroxytetradec-5-enoyl-CoA in the peroxisome. MAR03351 (EC 4.2.1.17), encoded by HADHA and EHHADH and ECI1 and ECI2. PMID 9568246, 7923814, 9920399, 10407780.
- cis-(3S)-hydroxytetradec-5-enoyl-CoA + NAD+ → 3-oxomyrist-5-enoyl-CoA + H+ + NADH in the peroxisome. MAR03352 (EC 1.1.1.35, 1.1.1.211), encoded by ACAA1 and EHHADH and HSD17B4. PMID 8319713, 11427448, 9920399, 7923814.
- 3-oxomyrist-5-enoyl-CoA + CoA → (3Z)-dodecenoyl-CoA + acetyl-CoA in the peroxisome. MAR03353 (EC 2.3.1.16), encoded by ACAA1 and MYO5B. PMID 9920399, 9568246, 7923814.
- (2E)-dodecenoyl-CoA ⇌ (3Z)-dodecenoyl-CoA in the peroxisome. MAR03355 (EC 5.3.3.8), encoded by HADHA and EHHADH and ECI1 and ECI2. PMID 8486162. Rhea 23719, 23716; KEGG R04100; MetaNetX MNXR97183.
- O2 + palmitoleoyl-CoA → H2O2 + trans,cis-hexadeca-2,9-dienoyl-CoA in the peroxisome. MAR03364 (EC 1.3.3.6), encoded by ACOX3 or ACOX1. PMID 1047780, 8973539, 11135616.
- H2O + trans,cis-hexadeca-2,9-dienoyl-CoA → (S)-3-hydroxypalmitoleoyl-CoA in the peroxisome. MAR03365 (EC 4.2.1.17), encoded by HADHA and EHHADH and ECI1 and ECI2. PMID 9920399, 10407780, 9568246, 7923814.
- (S)-3-hydroxypalmitoleoyl-CoA + NAD+ → 3-oxopalmitoleoyl-CoA + H+ + NADH in the peroxisome. MAR03367 (EC 1.1.1.35, 1.1.1.211), encoded by ACAA1 and EHHADH and HSD17B4. PMID 7923814, 8319713, 11427448, 9920399.
- 3-oxopalmitoleoyl-CoA + CoA → (7Z)-tetradecenoyl-CoA + acetyl-CoA in the peroxisome. MAR03368 (EC 2.3.1.16), encoded by ACAA1 and MYO5B. PMID 7923814, 9920399, 9568246.
- (7Z)-tetradecenoyl-CoA + O2 → H2O2 + trans,cis-myristo-2,7-dienoyl-CoA in the peroxisome. MAR03369 (EC 1.3.3.6), encoded by ACOX3 or ACOX1. PMID 1047780, 8973539, 11135616.
- H2O + trans,cis-myristo-2,7-dienoyl-CoA → cis-(3S)-hydroxytetradec-7-enoyl-CoA in the peroxisome. MAR03370 (EC 4.2.1.17), encoded by HADHA and EHHADH and ECI1 and ECI2. PMID 9568246, 7923814, 9920399, 10407780.
- cis-(3S)-hydroxytetradec-7-enoyl-CoA + NAD+ → 3-oxomyrist-7-enoyl-CoA + H+ + NADH in the peroxisome. MAR03372 (EC 1.1.1.35, 1.1.1.211), encoded by ACAA1 and EHHADH and HSD17B4. PMID 8319713, 11427448, 9920399, 7923814.
- 3-oxomyrist-7-enoyl-CoA + CoA → (5Z)-dodecenoyl-CoA + acetyl-CoA in the peroxisome. MAR03373 (EC 2.3.1.16), encoded by ACAA1 and MYO5B. PMID 9920399, 9568246, 7923814.
- (2E)-dodecenoyl-CoA ⇌ (5Z)-dodecenoyl-CoA in the peroxisome. MAR03375 (EC 5.3.3.8), encoded by HADHA and EHHADH and ECI1 and ECI2.

Subsystem: Beta oxidation of unsaturated fatty acids (n-9) (peroxisomal)